One subsystem of Nostoc-punctiforme (paromita98/RECONSTRUCTION-OF-GENOME-SCALE-METABOLIC-MODEL), a genome-scale metabolic model of Nostoc punctiforme: 21 reactions and 1 gene.

1. Acetyl-CoA:acetyl-CoA C-acetyltransferase, EC 2.3.1.16, 2.3.1.9
   2 Acetyl-CoA ⇌ CoA + Acetoacetyl-CoA  (cytosol)

2. (S)-3-Hydroxybutanoyl-CoA:NAD+ oxidoreductase, EC 1.1.1.35
   NAD + (S)-3-Hydroxybutyryl-CoA ⇌ H+ + NADH + Acetoacetyl-CoA  (cytosol)
   Genes: NC_010628_1_4313348_4312551

3. butanoyl-CoA:acetyl-CoA C-butanoyltransferase, EC 2.3.1.16
   Acetyl-CoA + Butyryl-CoA ⇌ CoA + 3-Oxohexanoyl-CoA  (cytosol)

4. (S)-Hydroxyhexanoyl-CoA:NAD+ oxidoreductase, EC 1.1.1.35
   NAD + (S)-Hydroxyhexanoyl-CoA ⇌ H+ + NADH + 3-Oxohexanoyl-CoA  (cytosol)
   Genes: NC_010628_1_4313348_4312551

5. (S)-3-Hydroxyhexadecanoyl-CoA:NAD+ oxidoreductase, EC 1.1.1.35
   NAD + (S)-3-Hydroxyhexadecanoyl-CoA ⇌ H+ + NADH + 3-Oxopalmitoyl-CoA  (cytosol)
   Genes: NC_010628_1_4313348_4312551

6. (S)-3-Hydroxydodecanoyl-CoA:NAD+ oxidoreductase, EC 1.1.1.35
   NAD + (S)-3-Hydroxydodecanoyl-CoA ⇌ H+ + NADH + 3-Oxododecanoyl-CoA  (cytosol)
   Genes: NC_010628_1_4313348_4312551

7. (S)-Hydroxydecanoyl-CoA:NAD+ oxidoreductase, EC 1.1.1.35
   NAD + (S)-Hydroxydecanoyl-CoA ⇌ H+ + NADH + 3-Oxodecanoyl-CoA  (cytosol)
   Genes: NC_010628_1_4313348_4312551

8. (S)-Hydroxyoctanoyl-CoA:NAD+ oxidoreductase, EC 1.1.1.35
   NAD + (S)-Hydroxyoctanoyl-CoA ⇌ H+ + NADH + 3-Oxooctanoyl-CoA  (cytosol)
   Genes: NC_010628_1_4313348_4312551

9. 3alpha,7alpha,24-trihydroxy-5beta-cholestanoyl-CoA:NAD+ oxidoreductase, EC 1.1.1.35
   NAD + 3alpha,7alpha,24-Trihydroxy-5beta-cholestanoyl-CoA ⇌ H+ + NADH + 3alpha,7alpha-Dihydroxy-5beta-24-oxocholestanoyl-CoA  (cytosol)
   Genes: NC_010628_1_4313348_4312551

10. 3alpha,7alpha,12alpha,24-tetrahydroxy-5beta-cholestanoyl-CoA:NAD+ oxidoreductase, EC 1.1.1.35
   NAD + 3alpha,7alpha,12alpha,24-Tetrahydroxy-5beta-cholestanoyl-CoA ⇌ H+ + NADH + 3alpha,7alpha,12alpha-Trihydroxy-5beta-24-oxocholestanoyl-CoA  (cytosol)
   Genes: NC_010628_1_4313348_4312551

11. 3alpha,7alpha,12alpha,24-tetrahydroxy-5beta-cholestanoyl-CoA:NAD+ oxidoreductase, EC 1.1.1.35
   NAD + (24R,25R)-3alpha,7alpha,12alpha,24-Tetrahydroxy-5beta-cholestan-26- oyl-CoA ⇌ H+ + NADH + 3alpha,7alpha,12alpha-Trihydroxy-5beta-24-oxocholestanoyl-CoA  (cytosol)
   Genes: NC_010628_1_4313348_4312551

12. (3S)-3-Hydroxyacyl-CoA:NAD+ oxidoreductase, EC 1.1.1.35
   NAD + (Hydroxymethylphenyl)succinyl-CoA ⇌ H+ + NADH + Benzoylsuccinyl-CoA  (cytosol)
   Genes: NC_010628_1_4313348_4312551

13. (S)-3-hydroxyacyl-CoA:NAD+ oxidoreductase, EC 1.1.1.35
   H+ + NADH + 3-Oxoadipyl-CoA → NAD + (3S)-3-Hydroxyadipyl-CoA  (cytosol)
   Genes: NC_010628_1_4313348_4312551

14. (3S)-3-Hydroxyacyl-CoA:NAD+ oxidoreductase, EC 1.1.1.35
   NAD + (S)-3-Hydroxyacyl-CoA ⇌ H+ + NADH + 3-Oxoacyl-CoA  (cytosol)
   Genes: NC_010628_1_4313348_4312551

15. (S)-3-Hydroxytetradecanoyl-CoA:NAD+ oxidoreductase, EC 1.1.1.35
   H+ + NADH + 3-Oxotetradecanoyl-CoA → NAD + (S)-3-Hydroxytetradecanoyl-CoA  (cytosol)
   Genes: NC_010628_1_4313348_4312551

16. rxn07680, EC 1.1.1.35
   NAD + 3-Hydroxy-OPC8-CoA ⇌ H+ + NADH + 3-Oxo-OPC8-CoA  (cytosol)
   Genes: NC_010628_1_4313348_4312551

17. rxn07684, EC 1.1.1.35
   NAD + 3-Hydroxy-OPC6-CoA ⇌ H+ + NADH + 3-Oxo-OPC6-CoA  (cytosol)
   Genes: NC_010628_1_4313348_4312551

18. rxn07688, EC 1.1.1.35
   NAD + 3-Hydroxy-OPC4-CoA ⇌ H+ + NADH + 3-Oxo-OPC4-CoA  (cytosol)
   Genes: NC_010628_1_4313348_4312551

19. 3-hydroxy-5-methylhex-4-enoyl-CoA:NAD+ oxidoreductase, EC 1.1.1.35
   NAD + 3-Hydroxy-5-methylhex-4-enoyl-CoA ⇌ H+ + NADH + 5-Methyl-3-oxo-4-hexenoyl-CoA  (cytosol)
   Genes: NC_010628_1_4313348_4312551

20. 3-hydroxyacyl-CoA dehydrogenase (3-oxooctadecanoyl-CoA), EC 1.1.1.35
   NAD + (S)-3-Hydroxyoctadecanoyl-CoA → H+ + NADH + 3-Oxostearoyl-CoA  (cytosol)
   Genes: NC_010628_1_4313348_4312551

21. 3-Hydroxy-2-methylpropanoate:NAD+ oxidoreductase, EC 1.1.1.35
   NAD + (2R)-3-hydroxy-2-methylpropanoate ⇌ H+ + NADH + (2S)-2-methyl-3-oxopropanoate  (cytosol)
   Genes: NC_010628_1_4313348_4312551

Subsystem: 2-methylpropene degradation